Organism: Homo sapiens
Category: Metabolic

## Reactions and transport
1. NADH + Dihydroxyacetone phosphate + Hydrogen Ion => NAD + Glycerol 3-phosphate; catalysed by Glycerol-3-phosphate dehydrogenase [NAD(+)], cytoplasmic (GPD1)
2. Palmityl-CoA + Glycerol 3-phosphate => Coenzyme A + LPA(16:0/0:0); catalysed by Glycerol-3-phosphate acyltransferase 1, mitochondrial (GPAM)
3. Docosanoyl-CoA + LPA(16:0/0:0) => Coenzyme A + PA(16:0/22:0); catalysed by 1-acyl-sn-glycerol-3-phosphate acyltransferase alpha (AGPAT1)
4. Water + PA(16:0/22:0) => DG(16:0/22:0/0:0) + Phosphate; catalysed by Phosphatidate phosphatase LPIN1 (LPIN1)
5. DG(16:0/22:0/0:0) + Eicosatetraenoyl-CoA => Coenzyme A + TG(16:0/22:0/20:4(8Z,11Z,14Z,17Z)); catalysed by Diacylglycerol O-acyltransferase 1 (DGAT1)

## Linked pathways
Glycolysis via Dihydroxyacetone phosphate

## Proteins
Glycerol-3-phosphate acyltransferase 1, mitochondrial (GPAM, Q9HCL2); Glycerol-3-phosphate dehydrogenase [NAD(+)], cytoplasmic (GPD1, P21695); 1-acyl-sn-glycerol-3-phosphate acyltransferase alpha (AGPAT1, Q99943); Diacylglycerol O-acyltransferase 1 (DGAT1, O75907); Phosphatidate phosphatase LPIN1 (LPIN1, Q14693)

## Metabolites
Coenzyme A; DG(16:0/22:0/0:0); Dihydroxyacetone phosphate; Docosanoyl-CoA; Eicosatetraenoyl-CoA; Glycerol 3-phosphate; Hydrogen Ion; LPA(16:0/0:0); NAD; NADH; PA(16:0/22:0); Palmityl-CoA; Phosphate; TG(16:0/22:0/20:4(8Z,11Z,14Z,17Z)); Water

## Description
A triglyceride (TG, triacylglycerol, TAG, or triacylglyceride) is an ester derived from glycerol and three fatty acids. Triglycerides are the main constituents of body fat in humans and other animals, as well as vegetable fat. They are also present in the blood to enable the bidirectional transference of adipose fat and blood glucose from the liver, and are a major component of human skin oils. (Wikipedia) De novo biosynthesis of triglycerides is also known as the phosphatidic acid pathway, and it is mainly associated with the liver and adipose tissue. All membrane-localized enzymes are coloured dark green in the image. First, dihydroxyacetone phosphate (or glycerone phosphate) from glycolysis is used by the cytosolic enzyme glycerol-3-phosphate dehydrogenase [NAD(+)] to synthesize sn-glycerol 3-phosphate. Second, the mitochondrial outer membrane enzyme glycerol-3-phosphate acyltransferase esterifies an acyl-group to the sn-1 position of sn-glycerol 3-phosphate to form 1-acyl-sn-glycerol 3-phosphate (lysophosphatidic acid or LPA). The next three steps are localized to the endoplasmic reticulum membrane. The enzyme 1-acyl-sn-glycerol-3-phosphate acyltransferase converts LPA into phosphatidic acid (1,2-diacyl-sn-glycerol 3-phosphate) by esterifying an acyl-group to the sn-2 position of the glycerol backbone. Next, magnesium-dependent phosphatidate phosphatase catalyzes the conversion of phosphatidic acid into diacylglycerol. Last, the enzyme diacylglycerol O-acyltransferase synthesizes triacylglycerol from diacylglycerol and a fatty acyl-CoA.

## References
PMID 18238778, PMID 21873652, PMID 16214399, PMID 8944226, PMID 24549054, PMID 7772607, PMID 14702039, PMID 17974005

Pathway: De Novo Triacylglycerol Biosynthesis TG(16:0/22:0/20:4(8Z,11Z,14Z,17Z)) (SMP0017735, PW018610)